A KEGG organism pathway
Organism: Synechocystis sp. IPPAS B-1465 (Prokaryotes > Bacteria > Cyanobacteriota > Synechocystis)
Derived from the reference map by orthology, which does not show that the pathway is active here.

## Reactions
  Geraniol => Geranial. Geraniol + NADP+ <=> Geranial + NADPH + H+ (R03581, EC 1.1.1.183). Catalysed by alcohol/geraniol dehydrogenase (NADP+): C7I86_16455.
  Nerol => cis-Citral. Nerol + NADP+ <=> cis-Citral + NADPH + H+ (R08083, EC 1.1.1.183). Catalysed by alcohol/geraniol dehydrogenase (NADP+): C7I86_16455.

Name of this pathway: Pinene, camphor and geraniol degradation - Synechocystis sp. IPPAS B-1465
KEGG pathway syo00907
Class: Metabolism > Metabolism of terpenoids and polyketides
